One subsystem of FNEB7-bin-3_model_KBase_model (celawson87/reverseEcology), a genome-scale metabolic model of an organism or community that the file does not name: 12 reactions and 14 genes.
The model file names no subsystems; reactions are grouped by the subsystem or pathway that their identifiers have in BiGG, VMH, KEGG or MetaCyc, so a group may be only a fragment of its pathway.

- 2-Oxoglutarate + L-histidinol-phosphate ⇌ L-Glutamate + imidazole acetol-phosphate in the cytosol_0. 5-Amino-2-oxopentanoate:2-oxoglutarate aminotransferase (EC 2.6.1.9), encoded by FNEB7-bin-3.genome.CDS.4130.
- L-Glutamate + Formamide → H2O + N-Formimino-L-glutamate in the cytosol_0. N-Formimino-L-glutamate formiminohydrolase (EC 3.5.3.8), encoded by FNEB7-bin-3.genome.CDS.7417.
- L-Glutamate + 5-Formiminotetrahydrofolate ⇌ Tetrahydrofolate + N-Formimino-L-glutamate in the cytosol_0. 5-Formiminotetrahydrofolate:L-glutamate N-formiminotransferase (EC 2.1.2.5), encoded by FNEB7-bin-3.genome.CDS.4790 or FNEB7-bin-3.genome.CDS.5455.
- ATP + PRPP → PPi + H+ + Phosphoribosyl-ATP in the cytosol_0. 1 5 phospho D ribosyl ATP diphosphate phospho alpha D ribosyl transferase (EC 2.4.2.17), encoded by ((FNEB7-bin-3.genome.CDS.5665)) or ((FNEB7-bin-3.genome.CDS.7108)).
- H2O + Phosphoribosyl-ATP → PPi + 2 H+ + Phosphoribosyl-AMP in the cytosol_0. Phosphoribosyl-ATP pyrophosphohydrolase (EC 3.6.1.31), encoded by (FNEB7-bin-3.genome.CDS.6702) and (FNEB7-bin-3.genome.CDS.6702 or FNEB7-bin-3.genome.CDS.5342).
- H2O + Phosphoribosyl-AMP ⇌ phosphoribosylformiminoaicar-phosphate in the cytosol_0. 1-(5-phospho-D-ribosyl)-AMP 1,6-hydrolase (EC 3.5.4.19), encoded by (FNEB7-bin-3.genome.CDS.6702 or FNEB7-bin-3.genome.CDS.5342) and (FNEB7-bin-3.genome.CDS.6702).
- H+ + phosphoribosylformiminoaicar-phosphate ⇌ phosphoribulosylformimino-AICAR-phosphate in the cytosol_0. N 5 Phospho D ribosylformimino 5 amino 1 5 phospho D ribosyl 4 imidazolecarboxamide ketol isomerase (EC 5.3.1.16), encoded by FNEB7-bin-3.genome.CDS.5872.
- L-Glutamine + phosphoribulosylformimino-AICAR-phosphate → L-Glutamate + 2 H+ + D-erythro-imidazol-glycerol-phosphate + AICAR in the cytosol_0. Imidazole-glycerol-3-phosphate synthase (EC 2.4.2.-, 4.1.3.-, 4.3.2.10), encoded by (FNEB7-bin-3.genome.CDS.5871) and (FNEB7-bin-3.genome.CDS.4011).
- D-erythro-imidazol-glycerol-phosphate → H2O + imidazole acetol-phosphate in the cytosol_0. D-erythro-1-(Imidazol-4-yl)glycerol 3-phosphate hydro-lyase (EC 4.2.1.19), encoded by FNEB7-bin-3.genome.CDS.5870.
- NAD + L-Histidinol ⇌ NADH + H+ + L-Histidinal in the cytosol_0. L-Histidinol:NAD+ oxidoreductase (EC 1.1.1.23), encoded by ((FNEB7-bin-3.genome.CDS.4109)) or ((FNEB7-bin-3.genome.CDS.4109)).
- H2O + NAD + L-Histidinal → NADH + 2 H+ + L-Histidine in the cytosol_0. L-Histidinal:NAD+ oxidoreductase (EC 1.1.1.23), encoded by ((FNEB7-bin-3.genome.CDS.4109)) or ((FNEB7-bin-3.genome.CDS.4109)).
- H2O + NAD + Imidazole acetaldehyde → NADH + 2 H+ + 4-Imidazoleacetate in the cytosol_0. Imidazole acetaldehyde:NAD+ oxidoreductase (EC 1.2.1.3), encoded by FNEB7-bin-3.genome.CDS.6074.

Genes: FNEB7-bin-3.genome.CDS.4130, FNEB7-bin-3.genome.CDS.5665, FNEB7-bin-3.genome.CDS.7108, FNEB7-bin-3.genome.CDS.4109, FNEB7-bin-3.genome.CDS.6702, FNEB7-bin-3.genome.CDS.5342, FNEB7-bin-3.genome.CDS.5872, FNEB7-bin-3.genome.CDS.5871, FNEB7-bin-3.genome.CDS.4011, FNEB7-bin-3.genome.CDS.6074, FNEB7-bin-3.genome.CDS.7417, FNEB7-bin-3.genome.CDS.5870, FNEB7-bin-3.genome.CDS.4790, FNEB7-bin-3.genome.CDS.5455

Subsystem: Histidine metabolism